Pathway: Biotin metabolism - Rhodopseudomonas palustris BisB5
KEGG pathway rpd00780
Organism: Rhodopseudomonas palustris BisB5 (Prokaryotes > Bacteria > Alphaproteobacteria > Rhodopseudomonas)
Genes are placed on KEGG's reference pathway by orthology. The organism may not use every step.
Class: Metabolism > Metabolism of cofactors and vitamins

Biotin (vitamin H or vitamin B7) is the essential cofactor of biotin-dependent carboxylases, such as pyruvate carboxylase and acetyl-CoA carboxylase. Mammals cannot synthesize biotin, while in bacteria, fungi, and plants it is synthesized from pimelate thioester through different pathways. In E. coli and many organisms, pimelate thioester is derived from malonyl-ACP. The pathway starts with the methylation to malonyl-ACP methyl ester, followed by the fatty acid chain elongation cycle to form pimeloyl-ACP methyl ester, which is then demethylated to form pimeloyl-ACP. Pimeloyl-ACP is converted to biotin through the final four steps in the biotin bicyclic ring assembly, which are conserved among biotin-producing organisms. In B. subtilis, biotin is derived from pimeloyl-ACP formed by oxidative cleavage of long-chain acyl-ACPs. Some bacteria synthesize biotin from pimeloyl-CoA derived from pimelate. Biotin is covalently attached to biotin-dependent carboxylase by biotin protein ligase, also known as holocarboxylase synthase in mammals, to form an active holocarboxylase. After degradation of the biotinylated carboxylase into biocytin, it is further degraded by biotinidase to release free biotin, which is recycled in holocarboxylase synthesis. Biotin is catabolized by beta-oxidation of the valeric acid side chain or oxidation of sulfur in the heterocyclic ring.

Biotin biosynthesis, pimeloyl-ACP/CoA => biotin (module M00123, complete in this genome)
(1) Pimeloyl-[acyl-carrier protein] => 8-Amino-7-oxononanoate. Pimeloyl-[acyl-carrier protein] + L-Alanine <=> 8-Amino-7-oxononanoate + Acyl-carrier protein + CO2 (R10124, EC 2.3.1.47). Catalysed by 8-amino-7-oxononanoate synthase: RPD_4240.
(2) New starting compound: Pimeloyl-CoA => 8-Amino-7-oxononanoate. Pimeloyl-CoA + L-Alanine <=> 8-Amino-7-oxononanoate + CoA + CO2 (R03210, EC 2.3.1.47). Catalysed by 8-amino-7-oxononanoate synthase: RPD_4240.
(3) 8-Amino-7-oxononanoate => 7,8-Diaminononanoate. S-Adenosyl-L-methionine + 8-Amino-7-oxononanoate <=> S-Adenosyl-4-methylthio-2-oxobutanoate + 7,8-Diaminononanoate (R03231, EC 2.6.1.62). Catalysed by adenosylmethionine---8-amino-7-oxononanoate aminotransferase: RPD_4238.
(4) 7,8-Diaminononanoate => Dethiobiotin. ATP + 7,8-Diaminononanoate + CO2 <=> ADP + Orthophosphate + Dethiobiotin (R03182, EC 6.3.3.3). Catalysed by dethiobiotin synthetase: RPD_4239.
(5) Dethiobiotin => Biotin. Dethiobiotin + Sulfur donor + 2 S-Adenosyl-L-methionine + 2 e- + 2 H+ <=> Biotin + 2 L-Methionine + 2 5'-Deoxyadenosine (R01078, EC 2.8.1.6). Catalysed by biotin synthase: RPD_2111.

Pimeloyl-ACP biosynthesis, BioC-BioH pathway, malonyl-ACP => pimeloyl-ACP (module M00572, partly present)
(1) Malonyl-[acyl-carrier protein] => Malonyl-[acp] methyl ester. Reaction R09543. No gene is listed for this step.
(2) Malonyl-[acp] methyl ester => 3-Ketoglutaryl-[acp] methyl ester. Malonyl-[acp] methyl ester + Malonyl-[acyl-carrier protein] <=> 3-Ketoglutaryl-[acp] methyl ester + CO2 + Acyl-carrier protein (R10115, EC 2.3.1.179, 2.3.1.41). Catalysed by 3-oxoacyl-[acyl-carrier-protein] synthase I: RPD_0221; 3-oxoacyl-[acyl-carrier-protein] synthase II: RPD_2087, RPD_2088, RPD_2977.
(3) 3-Ketoglutaryl-[acp] methyl ester => 3-Hydroxyglutaryl-[acp] methyl ester. 3-Ketoglutaryl-[acp] methyl ester + NADPH + H+ <=> 3-Hydroxyglutaryl-[acp] methyl ester + NADP+ (R10116, EC 1.1.1.100). Catalysed by 3-oxoacyl-[acyl-carrier protein] reductase: RPD_0269, RPD_1097, RPD_1500, RPD_2222, RPD_2979, RPD_3811, RPD_4365, RPD_4366.
(4) 3-Hydroxyglutaryl-[acp] methyl ester => Enoylglutaryl-[acp] methyl ester. 3-Hydroxyglutaryl-[acp] methyl ester <=> Enoylglutaryl-[acp] methyl ester + H2O (R10117, EC 4.2.1.59). Catalysed by 3-hydroxyacyl-[acyl-carrier-protein] dehydratase: RPD_2089, RPD_2847.
(5) Enoylglutaryl-[acp] methyl ester => Glutaryl-[acp] methyl ester. Enoylglutaryl-[acp] methyl ester + NADPH + H+ <=> Glutaryl-[acp] methyl ester + NADP+ (R10118, EC 1.3.1.10). Catalysed by enoyl-[acyl-carrier protein] reductase I: RPD_0222, RPD_1126, RPD_1312.
(6) Glutaryl-[acp] methyl ester => 3-Ketopimeloyl-[acp] methyl ester. Glutaryl-[acp] methyl ester + Malonyl-[acyl-carrier protein] <=> 3-Ketopimeloyl-[acp] methyl ester + CO2 + Acyl-carrier protein (R10119, EC 2.3.1.179, 2.3.1.41). Catalysed by 3-oxoacyl-[acyl-carrier-protein] synthase I: RPD_0221; 3-oxoacyl-[acyl-carrier-protein] synthase II: RPD_2087, RPD_2088, RPD_2977.
(7) 3-Ketopimeloyl-[acp] methyl ester => 3-Hydroxypimeloyl-[acp] methyl ester. 3-Ketopimeloyl-[acp] methyl ester + NADPH + H+ <=> 3-Hydroxypimeloyl-[acp] methyl ester + NADP+ (R10120, EC 1.1.1.100). Catalysed by 3-oxoacyl-[acyl-carrier protein] reductase: RPD_0269, RPD_1097, RPD_1500, RPD_2222, RPD_2979, RPD_3811, RPD_4365, RPD_4366.
(8) 3-Hydroxypimeloyl-[acp] methyl ester => Enoylpimeloyl-[acp] methyl ester. 3-Hydroxypimeloyl-[acp] methyl ester <=> Enoylpimeloyl-[acp] methyl ester + H2O (R10121, EC 4.2.1.59). Catalysed by 3-hydroxyacyl-[acyl-carrier-protein] dehydratase: RPD_2089, RPD_2847.
(9) Enoylpimeloyl-[acp] methyl ester => Pimeloyl-[acyl-carrier protein] methyl ester. Enoylpimeloyl-[acp] methyl ester + NADPH + H+ <=> Pimeloyl-[acyl-carrier protein] methyl ester + NADP+ (R10122, EC 1.3.1.10). Catalysed by enoyl-[acyl-carrier protein] reductase I: RPD_0222, RPD_1126, RPD_1312.
(10) Pimeloyl-[acyl-carrier protein] methyl ester => Pimeloyl-[acyl-carrier protein]. Reaction R09725. No gene is listed for this step.

Further reactions
* 8-Amino-7-(carboxyamino)nonanoate => Dethiobiotin. 8-Amino-7-(carboxyamino)nonanoate + ATP <=> Dethiobiotin + ADP + Orthophosphate (R12934, EC 6.3.3.3). Catalysed by dethiobiotin synthetase: RPD_4239.
* Biotin => Biotinyl-5'-AMP. ATP + Biotin <=> Diphosphate + Biotinyl-5'-AMP (R01074, EC 6.3.4.15). Catalysed by BirA family transcriptional regulator, biotin operon repressor / biotin---[acetyl-CoA-carboxylase] ligase: RPD_2871.
* Biotinyl-5'-AMP => Holo-[carboxylase]. Biotinyl-5'-AMP + Apo-[carboxylase] <=> AMP + Holo-[carboxylase] (R05145, EC 6.3.4.15). Catalysed by BirA family transcriptional regulator, biotin operon repressor / biotin---[acetyl-CoA-carboxylase] ligase: RPD_2871.

Modules complete in this genome
* Biotin biosynthesis, pimeloyl-ACP/CoA => biotin (M00123)
